Pathway: Biosynthesis of nucleotide sugars - Synechococcus sp. NIES-970
KEGG pathway synn01250
Organism: Synechococcus sp. NIES-970 (Prokaryotes > Bacteria > Cyanobacteriota > Picosynechococcus)
Genes are placed on KEGG's reference pathway by orthology. The organism may not use every step.
Only part of this genome's gene assignments is listed here.
Class: Pathway map

UDP-MurNAc biosynthesis, Fru-6P => UDP-MurNAc (module M00995, complete in this genome)
1) D-Fructose 6-phosphate => D-Glucosamine 6-phosphate. L-Glutamine + D-Fructose 6-phosphate <=> L-Glutamate + D-Glucosamine 6-phosphate (R00768, EC 2.6.1.16). Catalysed by glutamine---fructose-6-phosphate transaminase (isomerizing): glmS (NIES970_14060).
2) D-Glucosamine 6-phosphate => alpha-D-Glucosamine 1-phosphate. alpha-D-Glucosamine 1-phosphate <=> D-Glucosamine 6-phosphate (R02060, EC 5.4.2.10). Catalysed by phosphoglucosamine mutase: glmM (NIES970_07870).
3) alpha-D-Glucosamine 1-phosphate => N-Acetyl-alpha-D-glucosamine 1-phosphate. Acetyl-CoA + alpha-D-Glucosamine 1-phosphate <=> CoA + N-Acetyl-alpha-D-glucosamine 1-phosphate (R05332, EC 2.3.1.157). Catalysed by bifunctional UDP-N-acetylglucosamine pyrophosphorylase / glucosamine-1-phosphate N-acetyltransferase: glmU (NIES970_05700).
4) N-Acetyl-alpha-D-glucosamine 1-phosphate => UDP-N-acetyl-alpha-D-glucosamine. UTP + N-Acetyl-alpha-D-glucosamine 1-phosphate <=> Diphosphate + UDP-N-acetyl-alpha-D-glucosamine (R00416, EC 2.7.7.23). Catalysed by bifunctional UDP-N-acetylglucosamine pyrophosphorylase / glucosamine-1-phosphate N-acetyltransferase: glmU.
5) UDP-N-acetyl-alpha-D-glucosamine => UDP-N-acetyl-3-(1-carboxyvinyl)-D-glucosamine. Phosphoenolpyruvate + UDP-N-acetyl-alpha-D-glucosamine <=> UDP-N-acetyl-3-(1-carboxyvinyl)-D-glucosamine + Orthophosphate (R00660, EC 2.5.1.7). Catalysed by UDP-N-acetylglucosamine 1-carboxyvinyltransferase: murA (NIES970_14430).
6) UDP-N-acetyl-3-(1-carboxyvinyl)-D-glucosamine => UDP-N-acetylmuramate. UDP-N-acetylmuramate + NAD+ <=> UDP-N-acetyl-3-(1-carboxyvinyl)-D-glucosamine + NADH + H+ (R03191, EC 1.3.1.98). Catalysed by UDP-N-acetylmuramate dehydrogenase: murB (NIES970_00920). Alternatively: UDP-N-acetylmuramate + NADP+ <=> UDP-N-acetyl-3-(1-carboxyvinyl)-D-glucosamine + NADPH + H+ (R03192, EC 1.3.1.98). Catalysed by UDP-N-acetylmuramate dehydrogenase: murB.

GDP-Man biosynthesis, Fru-6P => GDP-Man (module M01000, complete in this genome)
1) D-Fructose 6-phosphate <=> D-Mannose 6-phosphate. D-Mannose 6-phosphate <=> D-Fructose 6-phosphate (R00772, EC 5.3.1.8). Catalysed by mannose-6-phosphate isomerase: NIES970_20570, manA (NIES970_26410).
2) D-Mannose 6-phosphate <=> D-Mannose 1-phosphate (R01818, EC 5.4.2.8). Catalysed by mannose-1-phosphate guanylyltransferase / phosphomannomutase: NIES970_11090.
3) D-Mannose 1-phosphate => GDP-mannose. GTP + D-Mannose 1-phosphate <=> Diphosphate + GDP-mannose (R00885, EC 2.7.7.13). Catalysed by mannose-1-phosphate guanylyltransferase: NIES970_15310; mannose-1-phosphate guanylyltransferase: NIES970_04410; mannose-1-phosphate guanylyltransferase / phosphomannomutase: NIES970_11090.

GDP-L-Fuc biosynthesis, GDP-Man => GDP-L-Fuc (module M01016, complete in this genome)
1) GDP-mannose => GDP-4-dehydro-6-deoxy-D-mannose. GDP-mannose <=> GDP-4-dehydro-6-deoxy-D-mannose + H2O (R00888, EC 4.2.1.47). Catalysed by GDPmannose 4,6-dehydratase: NIES970_17590, gmd (NIES970_23160).
2) GDP-4-dehydro-6-deoxy-D-mannose => GDP-L-fucose. GDP-L-fucose + NADP+ <=> GDP-4-dehydro-6-deoxy-D-mannose + NADPH + H+ (R05692, EC 1.1.1.271). Catalysed by GDP-L-fucose synthase: NIES970_00310.

UDP-Xyl/L-Ara biosynthesis, UDP-Glc => UDP-Xyl => UDP-L-Ala (module M00997, partly present)
1) UDP-glucose => UDP-glucuronate. UDP-glucose + H2O + 2 NAD+ <=> UDP-glucuronate + 2 NADH + 2 H+ (R00286, EC 1.1.1.22). Catalysed by UDPglucose 6-dehydrogenase: NIES970_23710.
2) UDP-glucuronate => UDP-D-xylose. UDP-glucuronate <=> UDP-D-xylose + CO2 (R01384, EC 4.1.1.35). Catalysed by UDP-glucuronate decarboxylase: NIES970_23720.
3) UDP-D-xylose <=> UDP-L-arabinose. Reaction R01473.

Further reactions
  UDP-N-acetyl-alpha-D-glucosamine => UDP-2-acetamido-2,6-dideoxy-beta-L-arabino-hexos-4-ulose. UDP-N-acetyl-alpha-D-glucosamine <=> UDP-2-acetamido-2,6-dideoxy-beta-L-arabino-hexos-4-ulose + H2O (R09697, EC 4.2.1.115). Catalysed by UDP-N-acetylglucosamine 4,6-dehydratase: NIES970_27310.
  D-glycero-beta-D-manno-Heptose 1,7-bisphosphate => D-glycero-beta-D-manno-Heptose 1-phosphate. D-glycero-beta-D-manno-Heptose 1,7-bisphosphate + H2O <=> D-glycero-beta-D-manno-Heptose 1-phosphate + Orthophosphate (R05647, EC 3.1.3.82). Catalysed by D-glycero-D-manno-heptose 1,7-bisphosphate phosphatase: NIES970_20820.
  D-glycero-alpha-D-manno-Heptose 1,7-bisphosphate => D-glycero-alpha-D-manno-Heptose 1-phosphate. D-glycero-alpha-D-manno-Heptose 1,7-bisphosphate + H2O <=> D-glycero-alpha-D-manno-Heptose 1-phosphate + Orthophosphate (R09771, EC 3.1.3.83). Catalysed by D-glycero-D-manno-heptose 1,7-bisphosphate phosphatase: NIES970_20820.
  1,6-Anhydro-N-acetyl-beta-muramate => N-Acetylmuramic acid 6-phosphate. ATP + 1,6-Anhydro-N-acetyl-beta-muramate + H2O <=> ADP + N-Acetylmuramic acid 6-phosphate (R12755, EC 2.7.1.170). Catalysed by anhydro-N-acetylmuramic acid kinase: NIES970_00020.
  alpha-D-Glucose => alpha-D-Glucose 6-phosphate. ATP + alpha-D-Glucose <=> ADP + alpha-D-Glucose 6-phosphate (R01786, EC 2.7.1.2). Catalysed by glucokinase: glk (NIES970_06070).
  UDP-N-acetyl-alpha-D-glucosamine <=> UDP-N-acetyl-D-mannosamine (R00420, EC 5.1.3.14). Catalysed by UDP-N-acetylglucosamine 2-epimerase (non-hydrolysing): NIES970_13050.
  UDP-glucose <=> UDP-alpha-D-galactose (R00291, EC 5.1.3.2). Catalysed by UDP-glucose 4-epimerase: galE (NIES970_19130).
  D-Glucose 1-phosphate => ADP-glucose. ATP + D-Glucose 1-phosphate <=> Diphosphate + ADP-glucose (R00948, EC 2.7.7.27). Catalysed by glucose-1-phosphate adenylyltransferase: glgC (NIES970_03470).
  alpha-D-Glucose 6-phosphate <=> D-Fructose 6-phosphate (R13199, EC 5.3.1.9). Catalysed by glucose-6-phosphate isomerase: pgi (NIES970_13370).
  UDP-glucose => UDP-6-sulfoquinovose. UDP-glucose + Sulfite <=> UDP-6-sulfoquinovose + H2O (R05775, EC 3.13.1.1). Catalysed by UDP-sulfoquinovose synthase: wcaG (NIES970_12080).

Modules complete in this genome
  UDP-GlcNAc biosynthesis, prokaryotes, Fru-6P => UDP-GlcNAc (M00909)
  UDP-MurNAc biosynthesis, Fru-6P => UDP-MurNAc (M00995)
  GDP-L-Fuc biosynthesis, GDP-Man => GDP-L-Fuc (M01016)
  GDP-Man biosynthesis, Fru-6P => GDP-Man (M01000)
